reconB (resendislab/Modeling_Heterogeneity_Cancer_Metabolism_MICOM): Galactose metabolism
Organism: Homo sapiens
4 reactions and 4 genes.

1. galactokinase (GALK), EC 2.7.1.6
   ATP(4-) + D-galactose → ADP(3-) + H+ + alpha-D-galactose 1-phosphate(2-)  (cytoplasm)
   Genes: GALK1 [HGNC:4118] or GALK2 [HGNC:4119]
   Evidence: PMID 4371022
   Note: INVALID ECO TERM: IFH

2. galactose-1-phosphate uridylyltransferase (GALT), EC 2.7.7.12
   H+ + UTP(4-) + alpha-D-galactose 1-phosphate(2-) ⇌ UDP-D-galactose(2-) + diphosphate(3-)  (cytoplasm)
   Genes: GALT [HGNC:4135]
   Evidence: PMID 1427861

3. UDPglucose 4-epimerase (UDPG4E), EC 5.1.3.2
   UDP-D-glucose(2-) ⇌ UDP-D-galactose(2-)  (cytoplasm)
   Genes: GALE [HGNC:4116]
   Evidence: PMID 11117433
   Note: used yeast system to overexpress gene to determine mutant kinetic properties

4. UDPglucose--hexose-1-phosphate uridylyltransferase (UGLT), EC 2.7.7.12
   alpha-D-galactose 1-phosphate(2-) + UDP-D-glucose(2-) ⇌ UDP-D-galactose(2-) + alpha-D-glucose 1-phosphate(2-)  (cytoplasm)
   Genes: GALT [HGNC:4135]
   Evidence: PMID 12923184